A KEGG organism pathway
Organism: Enterobacter sp. YSU (Prokaryotes > Bacteria > Enterobacteria > Enterobacter)
Derived from the reference map by orthology, which does not show that the pathway is active here.
Only part of this genome's gene assignments is listed here. (part 2 of 8)

Reaction sequence 7:
5. Glycerone phosphate <=> D-Glyceraldehyde 3-phosphate. D-Glyceraldehyde 3-phosphate <=> Glycerone phosphate (R01015, EC 5.3.1.1). Catalysed by triosephosphate isomerase (TIM): tpiA (H2Z33_08390).
6. D-Glyceraldehyde 3-phosphate <=> 3-Phospho-D-glyceroyl phosphate. D-Glyceraldehyde 3-phosphate + Orthophosphate + NAD+ <=> 3-Phospho-D-glyceroyl phosphate + NADH + H+ (R01061, EC 1.2.1.12). Catalysed by glyceraldehyde 3-phosphate dehydrogenase (phosphorylating): gap (H2Z33_18060), gapA (H2Z33_21905).
7. 3-Phospho-D-glyceroyl phosphate <=> 3-Phospho-D-glycerate. ATP + 3-Phospho-D-glycerate <=> ADP + 3-Phospho-D-glyceroyl phosphate (R01512, EC 2.7.2.3). Catalysed by phosphoglycerate kinase: pgk (H2Z33_12785).
8. 3-Phospho-D-glycerate <=> 2-Phospho-D-glycerate. 2-Phospho-D-glycerate <=> 3-Phospho-D-glycerate (R01518, EC 5.4.2.11, 5.4.2.12). Catalysed by 2,3-bisphosphoglycerate-dependent phosphoglycerate mutase: gpmA (H2Z33_01090); 2,3-bisphosphoglycerate-independent phosphoglycerate mutase: gpmM (H2Z33_06990); 2,3-bisphosphoglycerate-dependent phosphoglycerate mutase: gpmB (H2Z33_04715).
9. 2-Phospho-D-glycerate <=> Phosphoenolpyruvate. 2-Phospho-D-glycerate <=> Phosphoenolpyruvate + H2O (R00658, EC 4.2.1.11). Catalysed by enolase 1/2/3: eno (H2Z33_13450).
10. Phosphoenolpyruvate <=> Pyruvate. ATP + Pyruvate <=> ADP + Phosphoenolpyruvate (R00200, EC 2.7.1.40). Catalysed by pyruvate kinase: pyk (H2Z33_17710), pykF (H2Z33_21390).

Reaction sequence 8 (genes listed for only part of it):
1. UDP-N-acetyl-alpha-D-glucosamine <=> UDP-3-O-(3-hydroxytetradecanoyl)-N-acetylglucosamine. (3R)-3-Hydroxytetradecanoyl-[acyl-carrier protein] + UDP-N-acetyl-alpha-D-glucosamine <=> Acyl-carrier protein + UDP-3-O-(3-hydroxytetradecanoyl)-N-acetylglucosamine (R04567, EC 2.3.1.129). Catalysed by UDP-N-acetylglucosamine acyltransferase: lpxA (H2Z33_03835).
2. UDP-3-O-(3-hydroxytetradecanoyl)-N-acetylglucosamine <=> UDP-3-O-(3-hydroxytetradecanoyl)-D-glucosamine. UDP-3-O-(3-hydroxytetradecanoyl)-N-acetylglucosamine + H2O <=> UDP-3-O-(3-hydroxytetradecanoyl)-D-glucosamine + Acetate (R04587, EC 3.5.1.108). Catalysed by UDP-3-O-[3-hydroxymyristoyl] N-acetylglucosamine deacetylase: lpxC (H2Z33_04270).
3. UDP-3-O-(3-hydroxytetradecanoyl)-D-glucosamine <=> UDP-2,3-bis(3-hydroxytetradecanoyl)glucosamine. UDP-3-O-(3-hydroxytetradecanoyl)-D-glucosamine + (3R)-3-Hydroxytetradecanoyl-[acyl-carrier protein] <=> UDP-2,3-bis(3-hydroxytetradecanoyl)glucosamine + Acyl-carrier protein (R04550, EC 2.3.1.191). Catalysed by UDP-3-O-[3-hydroxymyristoyl] glucosamine N-acyltransferase: lpxD (H2Z33_03845).
4. UDP-2,3-bis(3-hydroxytetradecanoyl)glucosamine <=> Lipid X. UDP-2,3-bis(3-hydroxytetradecanoyl)glucosamine + H2O <=> UMP + Lipid X (R04549, EC 3.6.1.54). Catalysed by UDP-2,3-diacylglucosamine hydrolase: lpxH (H2Z33_02250).
5. UDP-2,3-bis(3-hydroxytetradecanoyl)glucosamine + Lipid X <=> Lipid A disaccharide. UDP-2,3-bis(3-hydroxytetradecanoyl)glucosamine + Lipid X <=> UDP + Lipid A disaccharide (R04606, EC 2.4.1.182). Catalysed by lipid-A-disaccharide synthase: lpxB (H2Z33_03830).
6. Lipid A disaccharide <=> 2,3,2'3'-Tetrakis(3-hydroxytetradecanoyl)-D-glucosaminyl-1,6-beta-D-glucosamine 1,4'-bisphosphate. ATP + Lipid A disaccharide <=> ADP + 2,3,2'3'-Tetrakis(3-hydroxytetradecanoyl)-D-glucosaminyl-1,6-beta-D-glucosamine 1,4'-bisphosphate (R04657, EC 2.7.1.130). Catalysed by tetraacyldisaccharide 4'-kinase: lpxK (H2Z33_23015).
7. 2,3,2'3'-Tetrakis(3-hydroxytetradecanoyl)-D-glucosaminyl-1,6-beta-D-glucosamine 1,4'-bisphosphate <=> 3-Deoxy-D-manno-octulosonyl-lipid IV(A). 2,3,2'3'-Tetrakis(3-hydroxytetradecanoyl)-D-glucosaminyl-1,6-beta-D-glucosamine 1,4'-bisphosphate + CMP-3-deoxy-D-manno-octulosonate <=> 3-Deoxy-D-manno-octulosonyl-lipid IV(A) + CMP (R04658, EC 2.4.99.12). Catalysed by 3-deoxy-D-manno-octulosonic-acid transferase: waaA (H2Z33_07085).
8. 3-Deoxy-D-manno-octulosonyl-lipid IV(A) <=> KDO2-lipid IVA. 3-Deoxy-D-manno-octulosonyl-lipid IV(A) + CMP-3-deoxy-D-manno-octulosonate <=> KDO2-lipid IVA + CMP (R05074, EC 2.4.99.13). Catalysed by 3-deoxy-D-manno-octulosonic-acid transferase: waaA.
9. KDO2-lipid IVA <=> Lauroyl-KDO2-lipid IV(A). Reaction R05146.
10. Lauroyl-KDO2-lipid IV(A) <=> KDO2-lipid A. Tetradecanoyl-[acp] + Lauroyl-KDO2-lipid IV(A) <=> KDO2-lipid A + Acyl-carrier protein (R05075, EC 2.3.1.243). Catalysed by lauroyl-Kdo2-lipid IVA myristoyltransferase: lpxM (H2Z33_17705).

Reaction sequence 9:
1. Chorismate <=> Isochorismate (R01717, EC 5.4.4.2). Catalysed by menaquinone-specific isochorismate synthase: menF (H2Z33_15850).
2. Isochorismate <=> 2-Succinyl-5-enolpyruvyl-6-hydroxy-3-cyclohexene-1-carboxylate. Isochorismate + 2-Oxoglutarate <=> 2-Succinyl-5-enolpyruvyl-6-hydroxy-3-cyclohexene-1-carboxylate + CO2 (R08165, EC 2.2.1.9). Catalysed by 2-succinyl-5-enolpyruvyl-6-hydroxy-3-cyclohexene-1-carboxylate synthase: menD (H2Z33_15855).
3. 2-Succinyl-5-enolpyruvyl-6-hydroxy-3-cyclohexene-1-carboxylate <=> (1R,6R)-6-Hydroxy-2-succinylcyclohexa-2,4-diene-1-carboxylate. 2-Succinyl-5-enolpyruvyl-6-hydroxy-3-cyclohexene-1-carboxylate <=> (1R,6R)-6-Hydroxy-2-succinylcyclohexa-2,4-diene-1-carboxylate + Pyruvate (R08166, EC 4.2.99.20). Catalysed by 2-succinyl-6-hydroxy-2,4-cyclohexadiene-1-carboxylate synthase: menH (H2Z33_15860).
4. (1R,6R)-6-Hydroxy-2-succinylcyclohexa-2,4-diene-1-carboxylate <=> 2-Succinylbenzoate. 2-Succinylbenzoate + H2O <=> (1R,6R)-6-Hydroxy-2-succinylcyclohexa-2,4-diene-1-carboxylate (R04031, EC 4.2.1.113). Catalysed by o-succinylbenzoate synthase: menC (H2Z33_15870).
5. 2-Succinylbenzoate <=> 2-Succinylbenzoyl-CoA. ATP + 2-Succinylbenzoate + CoA <=> AMP + Diphosphate + 2-Succinylbenzoyl-CoA (R04030, EC 6.2.1.26). Catalysed by o-succinylbenzoate---CoA ligase: menE (H2Z33_15875).
6. 2-Succinylbenzoyl-CoA <=> 1,4-Dihydroxy-2-naphthoyl-CoA. 2-Succinylbenzoyl-CoA <=> 1,4-Dihydroxy-2-naphthoyl-CoA + H2O (R07263, EC 4.1.3.36). Catalysed by naphthoate synthase: menB (H2Z33_15865).
7. 1,4-Dihydroxy-2-naphthoyl-CoA <=> 1,4-Dihydroxy-2-naphthoate. 1,4-Dihydroxy-2-naphthoyl-CoA + H2O <=> 1,4-Dihydroxy-2-naphthoate + CoA (R07262, EC 3.1.2.28). Catalysed by 1,4-dihydroxy-2-naphthoyl-CoA hydrolase: menI (H2Z33_21510).
8. 1,4-Dihydroxy-2-naphthoate + all-trans-Polyprenyl diphosphate <=> Demethylmenaquinol. all-trans-Polyprenyl diphosphate + 1,4-Dihydroxy-2-naphthoate <=> Demethylmenaquinol + Diphosphate + CO2 (R10757, EC 2.5.1.74). Catalysed by 1,4-dihydroxy-2-naphthoate polyprenyltransferase: menA (H2Z33_08435).
9. Demethylmenaquinol <=> Menaquinol. Demethylmenaquinol + S-Adenosyl-L-methionine <=> Menaquinol + S-Adenosyl-L-homocysteine (R09736, EC 2.1.1.163). Catalysed by demethylmenaquinone methyltransferase / 2-methoxy-6-polyprenyl-1,4-benzoquinol methylase: ubiE (H2Z33_06720).

Reaction sequence 10:
1. Chorismate <=> 4-Hydroxybenzoate. 4-Hydroxybenzoate + Pyruvate <=> Chorismate (R01302, EC 4.1.3.40). Catalysed by chorismate lyase: ubiC (H2Z33_06270).
2. 4-Hydroxybenzoate + all-trans-Polyprenyl diphosphate <=> 4-Hydroxy-3-polyprenylbenzoate. all-trans-Polyprenyl diphosphate + 4-Hydroxybenzoate <=> 4-Hydroxy-3-polyprenylbenzoate + Diphosphate (R05000, EC 2.5.1.39). Catalysed by 4-hydroxybenzoate polyprenyltransferase: ubiA (H2Z33_06265).
3. 4-Hydroxy-3-polyprenylbenzoate <=> 2-Polyprenylphenol. 2-Polyprenylphenol + CO2 <=> 4-Hydroxy-3-polyprenylbenzoate (R04985, EC 4.1.1.98). Catalysed by 4-hydroxy-3-polyprenylbenzoate decarboxylase: ubiD (H2Z33_06680).
4. 2-Polyprenylphenol <=> 2-Polyprenyl-6-hydroxyphenol. 2-Polyprenylphenol + NADPH + H+ + Oxygen <=> 2-Polyprenyl-6-hydroxyphenol + NADP+ + H2O (R08768, EC 1.14.13.240). Catalysed by 2-polyprenylphenol 6-hydroxylase: ubiI (H2Z33_12855).
5. 2-Polyprenyl-6-hydroxyphenol <=> 2-Polyprenyl-6-methoxyphenol. 2-Polyprenyl-6-hydroxyphenol + S-Adenosyl-L-methionine <=> 2-Polyprenyl-6-methoxyphenol + S-Adenosyl-L-homocysteine (R08769, EC 2.1.1.222). Catalysed by 2-polyprenyl-6-hydroxyphenyl methylase / 3-demethylubiquinone-9 3-methyltransferase: ubiG (H2Z33_15955).
6. 2-Polyprenyl-6-methoxyphenol <=> 2-Methoxy-6-all-trans-polyprenyl-1,4-benzoquinol. 2-Polyprenyl-6-methoxyphenol + Oxygen <=> 2-Methoxy-6-all-trans-polyprenyl-1,4-benzoquinol + H2O (R12658, EC 1.14.13.-). Catalysed by 2-octaprenyl-6-methoxyphenol hydroxylase: ubiH (H2Z33_12850).
7. 2-Methoxy-6-all-trans-polyprenyl-1,4-benzoquinol <=> 5-Methoxy-2-methyl-3-(all-trans-polyprenyl)benzene-1,4-diol. S-Adenosyl-L-methionine + 2-Methoxy-6-all-trans-polyprenyl-1,4-benzoquinol <=> S-Adenosyl-L-homocysteine + 5-Methoxy-2-methyl-3-(all-trans-polyprenyl)benzene-1,4-diol (R09737, EC 2.1.1.201). Catalysed by demethylmenaquinone methyltransferase / 2-methoxy-6-polyprenyl-1,4-benzoquinol methylase: ubiE.
8. 5-Methoxy-2-methyl-3-(all-trans-polyprenyl)benzene-1,4-diol <=> 3-Demethylubiquinol. 5-Methoxy-2-methyl-3-(all-trans-polyprenyl)benzene-1,4-diol + Reduced acceptor + Oxygen <=> 3-Demethylubiquinol + Acceptor + H2O (R12067, EC 1.14.99.60). Catalysed by 3-demethoxyubiquinol 3-hydroxylase: ubiF (H2Z33_01460).
9. 3-Demethylubiquinol <=> Ubiquinol. S-Adenosyl-L-methionine + 3-Demethylubiquinol <=> S-Adenosyl-L-homocysteine + Ubiquinol (R12657, EC 2.1.1.64). Catalysed by 2-polyprenyl-6-hydroxyphenyl methylase / 3-demethylubiquinone-9 3-methyltransferase: ubiG.

Reaction sequence 11 (genes listed for only part of it):
1. L-Aspartate <=> 4-Phospho-L-aspartate. ATP + L-Aspartate <=> ADP + 4-Phospho-L-aspartate (R00480, EC 2.7.2.4). Catalysed by aspartate kinase: lysC (H2Z33_06335); bifunctional aspartokinase / homoserine dehydrogenase 1: thrA (H2Z33_04680).
2. 4-Phospho-L-aspartate <=> L-Aspartate 4-semialdehyde. L-Aspartate 4-semialdehyde + Orthophosphate + NADP+ <=> 4-Phospho-L-aspartate + NADPH + H+ (R02291, EC 1.2.1.11). Catalysed by aspartate-semialdehyde dehydrogenase: asd (H2Z33_09875).
3. L-Aspartate 4-semialdehyde <=> (2S,4S)-4-Hydroxy-2,3,4,5-tetrahydrodipicolinate. L-Aspartate 4-semialdehyde + Pyruvate <=> (2S,4S)-4-Hydroxy-2,3,4,5-tetrahydrodipicolinate + H2O (R10147, EC 4.3.3.7). Catalysed by 4-hydroxy-tetrahydrodipicolinate synthase: H2Z33_20865.
4. (2S,4S)-4-Hydroxy-2,3,4,5-tetrahydrodipicolinate <=> 2,3,4,5-Tetrahydrodipicolinate. 2,3,4,5-Tetrahydrodipicolinate + NAD+ + H2O <=> (2S,4S)-4-Hydroxy-2,3,4,5-tetrahydrodipicolinate + NADH + H+ (R04198, EC 1.17.1.8). Catalysed by 4-hydroxy-tetrahydrodipicolinate reductase: dapB (H2Z33_04540). Alternatively: 2,3,4,5-Tetrahydrodipicolinate + NADP+ + H2O <=> (2S,4S)-4-Hydroxy-2,3,4,5-tetrahydrodipicolinate + NADPH + H+ (R04199, EC 1.17.1.8). Catalysed by 4-hydroxy-tetrahydrodipicolinate reductase: dapB.
5. 2,3,4,5-Tetrahydrodipicolinate <=> N-Succinyl-2-L-amino-6-oxoheptanedioate. Succinyl-CoA + 2,3,4,5-Tetrahydrodipicolinate + H2O <=> CoA + N-Succinyl-2-L-amino-6-oxoheptanedioate (R04365, EC 2.3.1.117). Catalysed by 2,3,4,5-tetrahydropyridine-2,6-dicarboxylate N-succinyltransferase: dapD (H2Z33_03910).
6. N-Succinyl-2-L-amino-6-oxoheptanedioate <=> N-Succinyl-LL-2,6-diaminoheptanedioate. Reaction R04475.
7. N-Succinyl-LL-2,6-diaminoheptanedioate <=> LL-2,6-Diaminoheptanedioate. N-Succinyl-LL-2,6-diaminoheptanedioate + H2O <=> Succinate + LL-2,6-Diaminoheptanedioate (R02734, EC 3.5.1.18). Catalysed by succinyl-diaminopimelate desuccinylase: dapE (H2Z33_15200).
8. LL-2,6-Diaminoheptanedioate <=> meso-2,6-Diaminoheptanedioate (R02735, EC 5.1.1.7). Catalysed by diaminopimelate epimerase: dapF (H2Z33_06820).
9. meso-2,6-Diaminoheptanedioate <=> L-Lysine. meso-2,6-Diaminoheptanedioate <=> L-Lysine + CO2 (R00451, EC 4.1.1.20). Catalysed by diaminopimelate decarboxylase: lysA (H2Z33_13185).

Reaction sequence 12 (genes listed for only part of it):
1. L-Aspartate <=> 4-Phospho-L-aspartate. Reaction R00480 (lysC, thrA), as in step 1 of reaction sequence 11.
2. 4-Phospho-L-aspartate <=> L-Aspartate 4-semialdehyde. Reaction R02291 (asd), as in step 2 of reaction sequence 11.
3. L-Aspartate 4-semialdehyde <=> L-Homoserine. L-Homoserine + NAD+ <=> L-Aspartate 4-semialdehyde + NADH + H+ (R01773, EC 1.1.1.3). Catalysed by bifunctional aspartokinase / homoserine dehydrogenase 1: thrA. Alternatively: L-Homoserine + NADP+ <=> L-Aspartate 4-semialdehyde + NADPH + H+ (R01775, EC 1.1.1.3). Catalysed by bifunctional aspartokinase / homoserine dehydrogenase 1: thrA.
4. L-Homoserine <=> O-Succinyl-L-homoserine. Succinyl-CoA + L-Homoserine <=> CoA + O-Succinyl-L-homoserine (R01777, EC 2.3.1.46). Catalysed by homoserine O-succinyltransferase/O-acetyltransferase: metA (H2Z33_06395).
5. O-Succinyl-L-homoserine <=> L-Cystathionine. O-Succinyl-L-homoserine + L-Cysteine <=> L-Cystathionine + Succinate (R03260, EC 2.5.1.48). Catalysed by cystathionine gamma-synthase: metB (H2Z33_08475).
6. From the product of step 3: L-Homoserine <=> O-Phospho-L-homoserine. ATP + L-Homoserine <=> ADP + O-Phospho-L-homoserine (R01771, EC 2.7.1.39). Catalysed by homoserine kinase: thrB (H2Z33_04675).
7. O-Phospho-L-homoserine <=> L-Cystathionine. Reaction R13363.
8. L-Cystathionine <=> L-Homocysteine. L-Cystathionine + H2O <=> L-Homocysteine + Ammonia + Pyruvate (R01286, EC 4.4.1.13). Catalysed by cysteine-S-conjugate beta-lyase: metC (H2Z33_12380); cysteine-S-conjugate beta-lyase: H2Z33_21065.
9. L-Homocysteine <=> L-Methionine. 5-Methyltetrahydrofolate + L-Homocysteine <=> Tetrahydrofolate + L-Methionine (R00946, EC 2.1.1.13). Catalysed by 5-methyltetrahydrofolate--homocysteine methyltransferase: metH (H2Z33_06370).

Reaction sequence 13:
1. Phenylacetic acid <=> Phenylacetyl-CoA. ATP + Phenylacetic acid + CoA <=> AMP + Diphosphate + Phenylacetyl-CoA (R02539, EC 6.2.1.30). Catalysed by phenylacetate-CoA ligase: paaF (H2Z33_20240).
2. Phenylacetyl-CoA <=> 2-(1,2-Epoxy-1,2-dihydrophenyl)acetyl-CoA. Phenylacetyl-CoA + Oxygen + NADPH + H+ <=> 2-(1,2-Epoxy-1,2-dihydrophenyl)acetyl-CoA + H2O + NADP+ (R09838, EC 1.14.13.149). Catalysed by ring-1,2-phenylacetyl-CoA epoxidase subunit PaaA: paaA (H2Z33_20290); ring-1,2-phenylacetyl-CoA epoxidase subunit PaaB: paaB (H2Z33_20285); ring-1,2-phenylacetyl-CoA epoxidase subunit PaaC: paaC (H2Z33_20280); ring-1,2-phenylacetyl-CoA epoxidase subunit PaaD: paaJ (H2Z33_20275); ring-1,2-phenylacetyl-CoA epoxidase subunit PaaE: paaK (H2Z33_20270).
3. 2-(1,2-Epoxy-1,2-dihydrophenyl)acetyl-CoA <=> 2-Oxepin-2(3H)-ylideneacetyl-CoA (R09837, EC 5.3.3.18). Catalysed by 2-(1,2-epoxy-1,2-dihydrophenyl)acetyl-CoA isomerase: paaB (H2Z33_20260).
4. 2-Oxepin-2(3H)-ylideneacetyl-CoA <=> 3-Oxo-5,6-dehydrosuberyl-CoA semialdehyde. 2-Oxepin-2(3H)-ylideneacetyl-CoA + H2O <=> 3-Oxo-5,6-dehydrosuberyl-CoA semialdehyde (R09836, EC 3.3.2.12). Catalysed by oxepin-CoA hydrolase / 3-oxo-5,6-dehydrosuberyl-CoA semialdehyde dehydrogenase: paaZ (H2Z33_20295).
5. 3-Oxo-5,6-dehydrosuberyl-CoA semialdehyde <=> 3-Oxo-5,6-dehydrosuberyl-CoA. 3-Oxo-5,6-dehydrosuberyl-CoA semialdehyde + NADP+ + H2O <=> 3-Oxo-5,6-dehydrosuberyl-CoA + NADPH + H+ (R09820, EC 1.2.1.91). Catalysed by oxepin-CoA hydrolase / 3-oxo-5,6-dehydrosuberyl-CoA semialdehyde dehydrogenase: paaZ.
6. 3-Oxo-5,6-dehydrosuberyl-CoA <=> 5-Carboxy-2-pentenoyl-CoA. 3-Oxo-5,6-dehydrosuberyl-CoA + CoA <=> 5-Carboxy-2-pentenoyl-CoA + Acetyl-CoA (R09839, EC 2.3.1.223). Catalysed by 3-oxo-5,6-didehydrosuberyl-CoA/3-oxoadipyl-CoA thiolase: pcaF (H2Z33_20245); 2-(1,2-epoxy-1,2-dihydrophenyl)acetyl-CoA isomerase: paaB.
7. 5-Carboxy-2-pentenoyl-CoA <=> (3S)-3-Hydroxyadipyl-CoA. 5-Carboxy-2-pentenoyl-CoA + H2O <=> (3S)-3-Hydroxyadipyl-CoA (R06942, EC 4.2.1.17). Catalysed by enoyl-CoA hydratase: H2Z33_20265; 3-hydroxyacyl-CoA dehydrogenase / enoyl-CoA hydratase / 3-hydroxybutyryl-CoA epimerase: fadJ; 3-hydroxyacyl-CoA dehydrogenase / enoyl-CoA hydratase / 3-hydroxybutyryl-CoA epimerase / enoyl-CoA isomerase: fadB.
8. (3S)-3-Hydroxyadipyl-CoA <=> 3-Oxoadipyl-CoA. (3S)-3-Hydroxyadipyl-CoA + NAD+ <=> 3-Oxoadipyl-CoA + NADH + H+ (R06941, EC 1.1.1.157, 1.1.1.35). Catalysed by 3-hydroxybutyryl-CoA dehydrogenase: paaC (H2Z33_20255); 3-hydroxyacyl-CoA dehydrogenase / enoyl-CoA hydratase / 3-hydroxybutyryl-CoA epimerase: fadJ; 3-hydroxyacyl-CoA dehydrogenase / enoyl-CoA hydratase / 3-hydroxybutyryl-CoA epimerase / enoyl-CoA isomerase: fadB.
9. 3-Oxoadipyl-CoA <=> Succinyl-CoA. Succinyl-CoA + Acetyl-CoA <=> CoA + 3-Oxoadipyl-CoA (R00829, EC 2.3.1.16, 2.3.1.174). Catalysed by acetyl-CoA acyltransferase: fadA, fadI; 3-oxo-5,6-didehydrosuberyl-CoA/3-oxoadipyl-CoA thiolase: pcaF.

Reaction sequence 14 (genes listed for only part of it):
1. 5-Phospho-alpha-D-ribose 1-diphosphate <=> 1-(5-Phospho-D-ribosyl)-ATP. 1-(5-Phospho-D-ribosyl)-ATP + Diphosphate <=> ATP + 5-Phospho-alpha-D-ribose 1-diphosphate (R01071, EC 2.4.2.17). Catalysed by ATP phosphoribosyltransferase: hisG (H2Z33_16890).
2. 1-(5-Phospho-D-ribosyl)-ATP <=> Phosphoribosyl-AMP. Reaction R04035.
3. Phosphoribosyl-AMP <=> 5-(5-Phospho-D-ribosylaminoformimino)-1-(5-phosphoribosyl)-imidazole-4-carboxamide. Reaction R04037.
4. 5-(5-Phospho-D-ribosylaminoformimino)-1-(5-phosphoribosyl)-imidazole-4-carboxamide <=> N-(5'-Phospho-D-1'-ribulosylformimino)-5-amino-1-(5''-phospho-D-ribosyl)-4-imidazolecarboxamide (R04640, EC 5.3.1.16). Catalysed by phosphoribosylformimino-5-aminoimidazole carboxamide ribotide isomerase: hisA (H2Z33_16865).
5. N-(5'-Phospho-D-1'-ribulosylformimino)-5-amino-1-(5''-phospho-D-ribosyl)-4-imidazolecarboxamide <=> D-erythro-1-(Imidazol-4-yl)glycerol 3-phosphate. N-(5'-Phospho-D-1'-ribulosylformimino)-5-amino-1-(5''-phospho-D-ribosyl)-4-imidazolecarboxamide + L-Glutamine <=> D-erythro-1-(Imidazol-4-yl)glycerol 3-phosphate + 1-(5'-Phosphoribosyl)-5-amino-4-imidazolecarboxamide + L-Glutamate (R04558, EC 4.3.2.10). Catalysed by imidazole glycerol-phosphate synthase subunit HisF: hisF (H2Z33_16860); imidazole glycerol-phosphate synthase subunit HisH: hisH (H2Z33_16870).
6. D-erythro-1-(Imidazol-4-yl)glycerol 3-phosphate <=> 3-(Imidazol-4-yl)-2-oxopropyl phosphate. D-erythro-1-(Imidazol-4-yl)glycerol 3-phosphate <=> 3-(Imidazol-4-yl)-2-oxopropyl phosphate + H2O (R03457, EC 4.2.1.19). Catalysed by imidazoleglycerol-phosphate dehydratase / histidinol-phosphatase: hisB (H2Z33_16875).
7. 3-(Imidazol-4-yl)-2-oxopropyl phosphate <=> L-Histidinol phosphate. L-Histidinol phosphate + 2-Oxoglutarate <=> 3-(Imidazol-4-yl)-2-oxopropyl phosphate + L-Glutamate (R03243, EC 2.6.1.9). Catalysed by histidinol-phosphate aminotransferase: hisC (H2Z33_16880).
8. L-Histidinol phosphate <=> L-Histidinol. L-Histidinol phosphate + H2O <=> L-Histidinol + Orthophosphate (R03013, EC 3.1.3.15). Catalysed by imidazoleglycerol-phosphate dehydratase / histidinol-phosphatase: hisB.
9. L-Histidinol <=> L-Histidinal. L-Histidinol + NAD+ <=> L-Histidinal + NADH + H+ (R03012, EC 1.1.1.23). Catalysed by histidinol dehydrogenase: hisD (H2Z33_16885).
10. L-Histidinal <=> L-Histidine. L-Histidinal + H2O + NAD+ <=> L-Histidine + NADH + H+ (R01163, EC 1.1.1.23). Catalysed by histidinol dehydrogenase: hisD.

Reaction sequence 15 (genes listed for only part of it):
1. Sulfur-carrier protein <=> Adenylyl-[sulfur-carrier protein]. Sulfur-carrier protein + ATP <=> Adenylyl-[sulfur-carrier protein] + Diphosphate (R07459, EC 2.7.7.73). Catalysed by sulfur carrier protein ThiS adenylyltransferase: thiF (H2Z33_06455).
2. Adenylyl-[sulfur-carrier protein] <=> Thiocarboxy-[sulfur-carrier protein]. [Enzyme]-S-sulfanylcysteine + Adenylyl-[sulfur-carrier protein] + Reduced acceptor <=> AMP + Thiocarboxy-[sulfur-carrier protein] + [Enzyme]-cysteine + Acceptor (R07461, EC 2.8.1.4). Catalysed by tRNA uracil 4-sulfurtransferase: thiI (H2Z33_02740).
3. New starting compound: L-Tyrosine <=> Iminoglycine. L-Tyrosine + S-Adenosyl-L-methionine + Reduced acceptor <=> Iminoglycine + 4-Cresol + 5'-Deoxyadenosine + L-Methionine + Acceptor (R10246, EC 4.1.99.19). Catalysed by 2-iminoacetate synthase: thiH (H2Z33_06470).
4. 1-Deoxy-D-xylulose 5-phosphate + Iminoglycine + Thiocarboxy-[sulfur-carrier protein] <=> 2-[(2R,5Z)-2-Carboxy-4-methylthiazol-5(2H)-ylidene]ethyl phosphate. 1-Deoxy-D-xylulose 5-phosphate + Iminoglycine + Thiocarboxy-[sulfur-carrier protein] <=> 2-[(2R,5Z)-2-Carboxy-4-methylthiazol-5(2H)-ylidene]ethyl phosphate + Sulfur-carrier protein + 2 H2O (R10247, EC 2.8.1.10). Catalysed by thiazole synthase: thiG (H2Z33_06465).
5. 2-[(2R,5Z)-2-Carboxy-4-methylthiazol-5(2H)-ylidene]ethyl phosphate <=> 2-(2-Carboxy-4-methylthiazol-5-yl)ethyl phosphate. Reaction R09977.
6. New starting compound: Aminoimidazole ribotide <=> 4-Amino-2-methyl-5-(phosphooxymethyl)pyrimidine. Aminoimidazole ribotide + S-Adenosyl-L-methionine <=> 4-Amino-2-methyl-5-(phosphooxymethyl)pyrimidine + 5'-Deoxyadenosine + L-Methionine + Formate + CO (R03472, EC 4.1.99.17). Catalysed by phosphomethylpyrimidine synthase: thiC (H2Z33_06445).
7. 4-Amino-2-methyl-5-(phosphooxymethyl)pyrimidine <=> 4-Amino-5-hydroxymethyl-2-methylpyrimidine diphosphate. ATP + 4-Amino-2-methyl-5-(phosphooxymethyl)pyrimidine <=> ADP + 4-Amino-5-hydroxymethyl-2-methylpyrimidine diphosphate (R04509, EC 2.7.4.7). Catalysed by hydroxymethylpyrimidine/phosphomethylpyrimidine kinase: thiD (H2Z33_16480).
8. 4-Amino-5-hydroxymethyl-2-methylpyrimidine diphosphate + 2-(2-Carboxy-4-methylthiazol-5-yl)ethyl phosphate <=> Thiamin monophosphate. 4-Amino-5-hydroxymethyl-2-methylpyrimidine diphosphate + 2-(2-Carboxy-4-methylthiazol-5-yl)ethyl phosphate <=> Thiamin monophosphate + Diphosphate + CO2 (R10712, EC 2.5.1.3). Catalysed by thiamine-phosphate pyrophosphorylase: thiE (H2Z33_06450).
9. Thiamin monophosphate <=> Thiamin diphosphate. ATP + Thiamin monophosphate <=> ADP + Thiamin diphosphate (R00617, EC 2.7.4.16). Catalysed by thiamine-monophosphate kinase: thiL (H2Z33_02765).

Reaction sequence 16:
1. ADP <=> dADP. dADP + Thioredoxin disulfide + H2O <=> Thioredoxin + ADP (R02017, EC 1.17.4.1). Catalysed by ribonucleoside-diphosphate reductase alpha chain: nrdE (H2Z33_13925), nrdA (H2Z33_15950); ribonucleoside-diphosphate reductase beta chain: nrdF (H2Z33_13920), nrdB (H2Z33_15945).
2. dADP <=> dATP. ATP + dADP <=> ADP + dATP (R01137, EC 2.7.4.6). Catalysed by nucleoside-diphosphate kinase: ndk (H2Z33_14935).
3. New starting compound: GDP <=> dGDP. dGDP + Thioredoxin disulfide + H2O <=> GDP + Thioredoxin (R02019, EC 1.17.4.1). Catalysed by ribonucleoside-diphosphate reductase alpha chain: nrdE, nrdA; ribonucleoside-diphosphate reductase beta chain: nrdF, nrdB.
4. dGDP <=> dGTP. ATP + dGDP <=> ADP + dGTP (R01857, EC 2.7.4.6). Catalysed by nucleoside-diphosphate kinase: ndk.
5. New starting compound: CDP <=> dCDP. dCDP + Thioredoxin disulfide + H2O <=> Thioredoxin + CDP (R02024, EC 1.17.4.1). Catalysed by ribonucleoside-diphosphate reductase alpha chain: nrdE, nrdA; ribonucleoside-diphosphate reductase beta chain: nrdF, nrdB.
6. dCDP <=> dCTP. ATP + dCDP <=> ADP + dCTP (R02326, EC 2.7.4.6). Catalysed by nucleoside-diphosphate kinase: ndk.
7. New starting compound: UDP <=> dUDP. dUDP + Thioredoxin disulfide + H2O <=> Thioredoxin + UDP (R02018, EC 1.17.4.1). Catalysed by ribonucleoside-diphosphate reductase alpha chain: nrdE, nrdA; ribonucleoside-diphosphate reductase beta chain: nrdF, nrdB.
8. dUDP <=> dUTP. ATP + dUDP <=> ADP + dUTP (R02331, EC 2.7.4.6). Catalysed by nucleoside-diphosphate kinase: ndk.

Reaction sequence 17 (genes listed for only part of it):
1. D-Glyceraldehyde 3-phosphate + Pyruvate <=> 1-Deoxy-D-xylulose 5-phosphate. Pyruvate + D-Glyceraldehyde 3-phosphate <=> 1-Deoxy-D-xylulose 5-phosphate + CO2 (R05636, EC 2.2.1.7). Catalysed by 1-deoxy-D-xylulose-5-phosphate synthase: dxs (H2Z33_02755).
2. 1-Deoxy-D-xylulose 5-phosphate <=> 2-C-Methyl-D-erythritol 4-phosphate. 2-C-Methyl-D-erythritol 4-phosphate + NADP+ <=> 1-Deoxy-D-xylulose 5-phosphate + NADPH + H+ (R05688, EC 1.1.1.267). Catalysed by 1-deoxy-D-xylulose-5-phosphate reductoisomerase: ispC (H2Z33_03875).
3. 2-C-Methyl-D-erythritol 4-phosphate <=> 4-(Cytidine 5'-diphospho)-2-C-methyl-D-erythritol. Reaction R05633.
4. 4-(Cytidine 5'-diphospho)-2-C-methyl-D-erythritol <=> 2-Phospho-4-(cytidine 5'-diphospho)-2-C-methyl-D-erythritol. 4-(Cytidine 5'-diphospho)-2-C-methyl-D-erythritol + ATP <=> 2-Phospho-4-(cytidine 5'-diphospho)-2-C-methyl-D-erythritol + ADP (R05634, EC 2.7.1.148). Catalysed by 4-diphosphocytidyl-2-C-methyl-D-erythritol kinase: ispE (H2Z33_18340).
5. 2-Phospho-4-(cytidine 5'-diphospho)-2-C-methyl-D-erythritol <=> 2-C-Methyl-D-erythritol 2,4-cyclodiphosphate. 2-Phospho-4-(cytidine 5'-diphospho)-2-C-methyl-D-erythritol <=> 2-C-Methyl-D-erythritol 2,4-cyclodiphosphate + CMP (R05637, EC 4.6.1.12). Catalysed by 2-C-methyl-D-erythritol 2,4-cyclodiphosphate synthase: ispF (H2Z33_13550).
6. 2-C-Methyl-D-erythritol 2,4-cyclodiphosphate <=> 1-Hydroxy-2-methyl-2-butenyl 4-diphosphate. 2-C-Methyl-D-erythritol 2,4-cyclodiphosphate + 2 Reduced ferredoxin <=> 1-Hydroxy-2-methyl-2-butenyl 4-diphosphate + H2O + 2 Oxidized ferredoxin (R08689, EC 1.17.7.1). Catalysed by (E)-4-hydroxy-3-methylbut-2-enyl-diphosphate synthase: ispG (H2Z33_14950). Alternatively: 1-Hydroxy-2-methyl-2-butenyl 4-diphosphate + H2O + Oxidized flavodoxin <=> 2-C-Methyl-D-erythritol 2,4-cyclodiphosphate + Reduced flavodoxin (R10859, EC 1.17.7.3). Catalysed by (E)-4-hydroxy-3-methylbut-2-enyl-diphosphate synthase: ispG.
7. 1-Hydroxy-2-methyl-2-butenyl 4-diphosphate <=> Isopentenyl diphosphate. 1-Hydroxy-2-methyl-2-butenyl 4-diphosphate + 2 Reduced ferredoxin + 2 H+ <=> Isopentenyl diphosphate + 2 Oxidized ferredoxin + H2O (R05884, EC 1.17.7.4). Catalysed by 4-hydroxy-3-methylbut-2-en-1-yl diphosphate reductase: ispH (H2Z33_04585).
8. Isopentenyl diphosphate <=> Dimethylallyl diphosphate (R01123, EC 5.3.3.2). Catalysed by isopentenyl-diphosphate Delta-isomerase: idi (H2Z33_12960).

Reaction sequence 18 (genes listed for only part of it):
1. Malonyl-[acyl-carrier protein] <=> Malonyl-[acp] methyl ester. S-Adenosyl-L-methionine + Malonyl-[acyl-carrier protein] <=> S-Adenosyl-L-homocysteine + Malonyl-[acp] methyl ester (R09543, EC 2.1.1.197). Catalysed by malonyl-CoA O-methyltransferase: bioC (H2Z33_00975).
2. Malonyl-[acp] methyl ester <=> 3-Ketoglutaryl-[acp] methyl ester. Malonyl-[acp] methyl ester + Malonyl-[acyl-carrier protein] <=> 3-Ketoglutaryl-[acp] methyl ester + CO2 + Acyl-carrier protein (R10115, EC 2.3.1.41). Catalysed by 3-oxoacyl-[acyl-carrier-protein] synthase I: H2Z33_09615.
3. 3-Ketoglutaryl-[acp] methyl ester <=> 3-Hydroxyglutaryl-[acp] methyl ester. Reaction R10116.
4. 3-Hydroxyglutaryl-[acp] methyl ester <=> Enoylglutaryl-[acp] methyl ester. 3-Hydroxyglutaryl-[acp] methyl ester <=> Enoylglutaryl-[acp] methyl ester + H2O (R10117, EC 4.2.1.59). Catalysed by 3-hydroxyacyl-[acyl-carrier-protein] dehydratase: fabZ.
5. Enoylglutaryl-[acp] methyl ester <=> Glutaryl-[acp] methyl ester. Enoylglutaryl-[acp] methyl ester + NADPH + H+ <=> Glutaryl-[acp] methyl ester + NADP+ (R10118, EC 1.3.1.10). Catalysed by enoyl-[acyl-carrier protein] reductase I: fabI.
6. Glutaryl-[acp] methyl ester <=> 3-Ketopimeloyl-[acp] methyl ester. Glutaryl-[acp] methyl ester + Malonyl-[acyl-carrier protein] <=> 3-Ketopimeloyl-[acp] methyl ester + CO2 + Acyl-carrier protein (R10119, EC 2.3.1.41). Catalysed by 3-oxoacyl-[acyl-carrier-protein] synthase I: H2Z33_09615.
7. 3-Ketopimeloyl-[acp] methyl ester <=> 3-Hydroxypimeloyl-[acp] methyl ester. Reaction R10120.
8. 3-Hydroxypimeloyl-[acp] methyl ester <=> Enoylpimeloyl-[acp] methyl ester. 3-Hydroxypimeloyl-[acp] methyl ester <=> Enoylpimeloyl-[acp] methyl ester + H2O (R10121, EC 4.2.1.59). Catalysed by 3-hydroxyacyl-[acyl-carrier-protein] dehydratase: fabZ.
9. Enoylpimeloyl-[acp] methyl ester <=> Pimeloyl-[acyl-carrier protein] methyl ester. Enoylpimeloyl-[acp] methyl ester + NADPH + H+ <=> Pimeloyl-[acyl-carrier protein] methyl ester + NADP+ (R10122, EC 1.3.1.10). Catalysed by enoyl-[acyl-carrier protein] reductase I: fabI.
10. Pimeloyl-[acyl-carrier protein] methyl ester <=> Pimeloyl-[acyl-carrier protein]. Pimeloyl-[acyl-carrier protein] methyl ester + H2O <=> Pimeloyl-[acyl-carrier protein] + Methanol (R09725, EC 3.1.1.85). Catalysed by pimeloyl-[acyl-carrier protein] methyl ester esterase: bioH (H2Z33_09955).

This pathway is Metabolic pathways - Enterobacter sp. YSU.
KEGG pathway enty01100
